P_copri_DSM18205 (cumbof/muODE): poly(ribitol phosphate) wall teichoic acid biosynthesis II (S. aureus)
Organism: an organism or community that the file does not name
4 reactions and 7 genes.

1. ATP phosphohydrolase (protein-secreting) (rxn00062_c0), EC 7.1.2.2
   H2O + ATP => Phosphate + H+ + ADP  (cytosol)
   Genes: NZ_GG662007_1_534 or NZ_GG662008_1_97 or NZ_GG662014_1_353 or NZ_GG662006_1_81 or NZ_GG662014_1_234 or NZ_GG662014_1_618

2. Teichoic acid (unsubstituted) export (rxn10194_c0), EC 7.5.2.4
   Prenol-45n teichoic acid + Peptidoglycan polymer (n-1 subunits) <=> H+ + Undecaprenylphosphate + glycerol teichoic acid (n=45), linked, unsubstituted  (cytosol)
   Genes: NZ_GG662007_1_350

3. Teichoic acid (glucose substituted) export (rxn10195_c0), EC 7.5.2.4
   Peptidoglycan polymer (n-1 subunits) + Prenol-45n teichoic acid-glucose substituted <=> H+ + Undecaprenylphosphate + glycerol teichoic acid (n=45), linked, glucose substituted  (cytosol)
   Genes: NZ_GG662007_1_350

4. Teichoic acid (D-alanine substituted) export (rxn10196_c0), EC 7.5.2.4
   Peptidoglycan polymer (n-1 subunits) + Prenol-45n teichoic acid-alanine substituted <=> H+ + Undecaprenylphosphate + glycerol teichoic acid (n=45), linked, D-ala substituted  (cytosol)
   Genes: NZ_GG662007_1_350